One subsystem of sco_target_model_sco_complete (kaist-sbml/gem), a genome-scale metabolic model of Streptomyces coelicolor A3(2): 4 reactions and 2 genes.

- 3-Oxoisohexanoyl-[acyl-carrier protein] + H+ + (2S)-ethylmalonyl-CoA -> acyl carrier protein + germicidin A + CO2 + CoA in the cytoplasm. germicidine synthase (germicidin A), encoded by SCO7221 or SCO1206.
- H+ + (S)-Methylmalonyl-CoA + 3-Oxoante-isoheptanoyl-[acyl-carrier protein] -> acyl carrier protein + CO2 + CoA + germicidin B in the cytoplasm. germicidine synthase (germicidin B), encoded by SCO7221 or SCO1206.
- (2S)-ethylmalonyl-CoA + H+ + 3-Oxoante-isoheptanoyl-[acyl-carrier protein] -> acyl carrier protein + CO2 + germicidin C + CoA in the cytoplasm. germicidine synthase (germicidin C), encoded by SCO7221 or SCO1206.
- H+ + (S)-Methylmalonyl-CoA + 3-Oxoisohexanoyl-[acyl-carrier protein] -> acyl carrier protein + germicidin D + CO2 + CoA in the cytoplasm. germicidine synthase (germicidin D), encoded by SCO7221 or SCO1206.

Subsystem: Germicidin Biosynthesis